One subsystem of bin1 (pavan-kumar-s/community_modelling), a genome-scale metabolic model of an organism or community that the file does not name: 14 reactions and 16 genes.

- ATP + Acetate <-> ADP + Acetylphosphate in the cytosol. ATP:acetate phosphotransferase (EC 2.7.2.1), encoded by NODE_1_515744_516949 or NODE_1_66355_65156.
- Phosphate + Acetyl-CoA <-> CoA + Acetylphosphate in the cytosol. acetyl-CoA:phosphate acetyltransferase (EC 2.3.1.8), encoded by NODE_1_65033_62910.
- NAD + L-Malate <-> H+ + NADH + Oxaloacetate in the cytosol. (S)-malate:NAD+ oxidoreductase (EC 1.1.1.37), encoded by NODE_2_751200_750325.
- NAD + L-Lactate <-> H+ + Pyruvate + NADH in the cytosol. (S)-Lactate:NAD+ oxidoreductase (EC 1.1.1.27), no gene assigned.
- Pyruvate + CoA -> Formate + Acetyl-CoA in the cytosol. Acetyl-CoA:formate C-acetyltransferase (EC 2.3.1.54), encoded by NODE_1_516986_519277 or NODE_12_188225_185970.
- L-Malate <-> H2O + Fumarate in the cytosol. (S)-malate hydro-lyase (fumarate-forming) (EC 4.2.1.2), encoded by NODE_1_1316940_1315297 or NODE_1_1283413_1285056 or NODE_1_1315149_1313761 or NODE_7_130583_129150.
- Fumarate + Menaquinol 8 -> Succinate + Menaquinone 8 in the cytosol. fumarate reductase (EC 1.3.5.1), encoded by (NODE_3_500355_501068 or NODE_3_498573_500336 or NODE_7_152855_151212) and NODE_7_150429_150037.
- Fumarate [cytosol] + mql7 [extracellular space] <-> Succinate [cytosol] + Menaquinone 7 [extracellular space]. succinate dehydrogenase (menaquinol 7:0 proton) (EC 1.3.5.1), encoded by (NODE_3_500355_501068 or NODE_3_498573_500336 or NODE_7_152855_151212) and NODE_7_150429_150037.
- Fumarate + 2-Demethylmenaquinol 8 -> Succinate + 2-Demethylmenaquinone 8 in the cytosol. fumarate reductase (EC 1.3.5.1), encoded by (NODE_3_500355_501068 or NODE_3_498573_500336 or NODE_7_152855_151212) and NODE_7_150429_150037.
- Fumarate + Menaquinol6 -> Succinate + Menaquinone6 in the cytosol. fumarate reductase (EC 1.3.5.4), encoded by (NODE_3_498573_500336 or NODE_7_152855_151212) and NODE_7_150429_150037.
- Fumarate [cytosol] + methymenaquinol 7 [extracellular space] -> Succinate [cytosol] + methylmenaquinone 7 [extracellular space]. succinate dehydrogenase (methylmenaquinol 7: 0proton) (EC 1.3.5.1), encoded by (NODE_3_500355_501068 or NODE_3_498573_500336 or NODE_7_152855_151212) and NODE_7_150429_150037.
- NAD + 3-Mercaptolactate <-> H+ + NADH + Mercaptopyruvate in the cytosol. 3-Mercaptolactate:NAD+ oxidoreductase (EC 1.1.1.27), no gene assigned.
- CoA + 2-Oxobutyrate -> Formate + Propionyl-CoA in the cytosol. propanoyl-CoA:formate C-propanoyltransferase (EC 2.3.1.54), encoded by NODE_1_516986_519277 or NODE_12_188225_185970.
- H+ + L-methylmalonyl-CoA -> CO2 + Propionyl-CoA in the cytosol. methylmalonyl-CoA carboxy-lyase (EC 4.1.1.9), encoded by NODE_5_177254_176004 or NODE_1_1263874_1265502.

Genes: NODE_1_516986_519277, NODE_12_188225_185970, NODE_1_65033_62910, NODE_1_515744_516949, NODE_1_66355_65156, NODE_2_751200_750325, NODE_1_1316940_1315297, NODE_1_1283413_1285056, NODE_1_1315149_1313761, NODE_7_130583_129150, NODE_3_500355_501068, NODE_3_498573_500336, NODE_7_152855_151212, NODE_7_150429_150037, NODE_5_177254_176004, NODE_1_1263874_1265502

Subsystem: (S)-lactate fermentation to propanoate, acetate and hydrogen